One subsystem of B_uniformis_HM_715 (behzadk/ParaGEM), a genome-scale metabolic model of an organism or community that the file does not name: 6 reactions and 7 genes.
The model file names no subsystems; reactions are grouped by the subsystem or pathway that their identifiers have in BiGG, VMH, KEGG or MetaCyc, so a group may be only a fragment of its pathway.

- 2 Fe3+ [extracellular space] + Ubiquinol [cytosol] → 2 Fe2+ [extracellular space] + 2 H+ [extracellular space] + Ubiquinone [cytosol]. Quinon:iron(III) oxidoreductase, no gene assigned.
- 3 H+ [cytosol] + NADH [cytosol] + Ubiquinone [cytosol] → NAD+ [cytosol] + 2 H+ [extracellular space] + Ubiquinol [cytosol]. NADH dehydrogenase, encoded by EIY72035_1.
- NADH + 2 Rubredoxin oxidized → H+ + NAD+ + 2 Rubredoxin reduced in the cytosol. Rubredoxin oxidoreductase, encoded by (EIY73213_1 and EIY81699_1) or (EIY76751_1 and EIY81699_1).
- FADH2 + Ubiquinone → FAD + Ubiquinol in the cytosol. Succinate dehydrogenase cytochrome b, encoded by EIY80387_1.
- 3 H+ + NADH + Ferredoxin (reduced form 4:2) → 2 H2 + NAD+ + Ferredoxin (oxidized form 4:2) in the cytosol. Ferredoxin NADH linked hydrogenase, encoded by EIY72033_1 and EIY72034_1 and EIY72035_1.
- 2 H2 + NADP+ + Ferredoxin (oxidized form 4:2) ⇌ 3 H+ + NADPH + Ferredoxin (reduced form 4:2) in the cytosol. Ferredoxin NADPH linked hydrogenase, encoded by EIY72033_1 and EIY72034_1 and EIY72035_1.

Genes: EIY72033_1, EIY72034_1, EIY72035_1, EIY73213_1, EIY81699_1, EIY76751_1, EIY80387_1

Subsystem: Energy Metabolism